Organism: Homo sapiens
Category: Metabolic

## Summary
A triglyceride (TG, triacylglycerol, TAG, or triacylglyceride) is an ester derived from glycerol and three fatty acids. Triglycerides are the main constituents of body fat in humans and other animals, as well as vegetable fat. They are also present in the blood to enable the bidirectional transference of adipose fat and blood glucose from the liver, and are a major component of human skin oils. (Wikipedia) De novo biosynthesis of triglycerides is also known as the phosphatidic acid pathway, and it is mainly associated with the liver and adipose tissue. All membrane-localized enzymes are coloured dark green in the image. First, dihydroxyacetone phosphate (or glycerone phosphate) from glycolysis is used by the cytosolic enzyme glycerol-3-phosphate dehydrogenase [NAD(+)] to synthesize sn-glycerol 3-phosphate. Second, the mitochondrial outer membrane enzyme glycerol-3-phosphate acyltransferase esterifies an acyl-group to the sn-1 position of sn-glycerol 3-phosphate to form 1-acyl-sn-glycerol 3-phosphate (lysophosphatidic acid or LPA). The next three steps are localized to the endoplasmic reticulum membrane. The enzyme 1-acyl-sn-glycerol-3-phosphate acyltransferase converts LPA into phosphatidic acid (1,2-diacyl-sn-glycerol 3-phosphate) by esterifying an acyl-group to the sn-2 position of the glycerol backbone. Next, magnesium-dependent phosphatidate phosphatase catalyzes the conversion of phosphatidic acid into diacylglycerol. Last, the enzyme diacylglycerol O-acyltransferase synthesizes triacylglycerol from diacylglycerol and a fatty acyl-CoA.

## Proteins
1-acyl-sn-glycerol-3-phosphate acyltransferase alpha (AGPAT1, Q99943); Diacylglycerol O-acyltransferase 1 (DGAT1, O75907); Glycerol-3-phosphate acyltransferase 1, mitochondrial (GPAM, Q9HCL2); Glycerol-3-phosphate dehydrogenase [NAD(+)], cytoplasmic (GPD1, P21695); Phosphatidate phosphatase LPIN1 (LPIN1, Q14693)

## Metabolites
Coenzyme A; DG(16:0/18:2(9Z,12Z)/0:0); Dihydroxyacetone phosphate; Eicosadienoyl-CoA; Glycerol 3-phosphate; Hydrogen Ion; LPA(16:0/0:0); Linoleoyl-CoA; NAD; NADH; PA(16:0/18:2(9Z,12Z)); Palmityl-CoA; Phosphate; TG(16:0/18:2(9Z,12Z)/20:2(11Z,14Z)); Water

## Steps
1. NADH + Dihydroxyacetone phosphate + Hydrogen Ion => NAD + Glycerol 3-phosphate; catalysed by Glycerol-3-phosphate dehydrogenase [NAD(+)], cytoplasmic (GPD1)
2. Palmityl-CoA + Glycerol 3-phosphate => Coenzyme A + LPA(16:0/0:0); catalysed by Glycerol-3-phosphate acyltransferase 1, mitochondrial (GPAM)
3. Linoleoyl-CoA + LPA(16:0/0:0) => Coenzyme A + PA(16:0/18:2(9Z,12Z)); catalysed by 1-acyl-sn-glycerol-3-phosphate acyltransferase alpha (AGPAT1)
4. Water + PA(16:0/18:2(9Z,12Z)) => DG(16:0/18:2(9Z,12Z)/0:0) + Phosphate; catalysed by Phosphatidate phosphatase LPIN1 (LPIN1)
5. DG(16:0/18:2(9Z,12Z)/0:0) + Eicosadienoyl-CoA => Coenzyme A + TG(16:0/18:2(9Z,12Z)/20:2(11Z,14Z)); catalysed by Diacylglycerol O-acyltransferase 1 (DGAT1)

## Linked pathways
Glycolysis via Dihydroxyacetone phosphate

## References
PMID 18238778, PMID 21873652, PMID 16214399, PMID 8944226, PMID 24549054, PMID 7772607, PMID 14702039, PMID 17974005

Pathway: De Novo Triacylglycerol Biosynthesis TG(16:0/18:2(9Z,12Z)/20:2(11Z,14Z)) (SMP0032745, PW033645)